One subsystem of AGORA2 Blautia hydrogenotrophica DSM 10507, a genome-scale metabolic model of Blautia hydrogenotrophica DSM 10507, version 2.01: 11 reactions and 20 genes.

1. Carbamoyl-Phosphate Synthase (Glutamine-Hydrolysing), EC 6.3.5.5
   2 ATP + L-glutamine + H2O + Bicarbonate => 2 ADP + Carbamoyl phosphate + L-glutamate + 2 H+ + phosphate  (cytosol)
   Genes: 476272.5.2705_4.peg or 476272.5.2706_1.peg or 476272.5.650_1.peg
   Rhea 18636; KEGG R00575; MetaNetX MNXR96485

2. aspartate carbamoyltransferase, EC 2.1.3.2
   L-aspartate + Carbamoyl phosphate => N-Carbamoyl-L-aspartate + H+ + phosphate  (cytosol)
   Genes: 476272.5.703_5.peg
   Rhea 20016; KEGG R01397; MetaNetX MNXR96080

3. Dihydroorotase, EC 3.5.2.3
   (S)-dihydroorotate + H2O <=> N-Carbamoyl-L-aspartate + H+  (cytosol)
   Genes: 476272.5.1955_6.peg or 476272.5.2049_6.peg
   Rhea 24299; KEGG R01993; MetaNetX MNXR97428

4. CTP Synthase (Glutamine), EC 6.3.4.2
   ATP + L-glutamine + H2O + UTP => ADP + CTP + L-glutamate + 2 H+ + phosphate  (cytosol)
   Genes: 476272.5.513_19.peg or 476272.5.692_19.peg
   Rhea 26429; KEGG R00573; MetaNetX MNXR96945

5. (S)-Dihydroorotateoxygen oxidoreductase, EC 1.3.3.1
   (S)-dihydroorotate + O2 => Hydrogen peroxide + Orotate  (cytosol)
   Genes: 476272.5.peg.2051 and 476272.5.peg.2052
   MetaNetX MNXR1569

6. Orotidine-5-phosphate pyrophosphate phosphoribosyltransferase, EC 2.4.2.10
   Orotate + 5-Phospho-alpha-D-ribose 1-diphosphate => Orotidine 5-phosphate + Diphosphate  (cytosol)
   Genes: 476272.5.2054_13.peg
   MetaNetX MNXR69599

7. Orotidine-5-Phosphate Decarboxylase, EC 4.1.1.23
   H+ + Orotidine 5-phosphate => CO2 + UMP  (cytosol)
   Genes: 476272.5.2050_14.peg
   Rhea 11599; KEGG R00965; MetaNetX MNXR102190

8. Uridine Kinase (ATP:Uridine), EC 2.7.1.213, 2.7.1.48
   ATP + Uridine => ADP + H+ + UMP  (cytosol)
   Genes: 476272.5.peg.2544
   KEGG R00964; MetaNetX MNXR105162

9. uridine kinase (GTP:Uridine), EC 2.7.1.48
   GTP + Uridine => GDP + H+ + UMP  (cytosol)
   Genes: 476272.5.peg.2544
   KEGG R00968; MetaNetX MNXR105163

10. uridine kinase (ITP:Uridine), EC 2.7.1.48
   ITP(3-) + Uridine => H+ + IDP(3-) + UMP  (cytosol)
   Genes: 476272.5.peg.2544
   KEGG R00970; MetaNetX MNXR105164

11. yUMP synthetase, EC 4.2.1.70
   alpha-D-Ribose 5-phosphate + uracil <=> H2O + Pseudouridine 5-phosphate  (cytosol)
   Genes: (476272.5.peg.1023 and 476272.5.peg.729) or (476272.5.peg.1726 and 476272.5.peg.246 and 476272.5.peg.2489) or (476272.5.peg.200 and 476272.5.peg.246 and 476272.5.peg.2489) or (476272.5.peg.246 and 476272.5.peg.2489 and 476272.5.peg.520)
   MetaNetX MNXR70083

Genes: 476272.5.703_5.peg, 476272.5.2705_4.peg, 476272.5.2706_1.peg, 476272.5.650_1.peg, 476272.5.513_19.peg, 476272.5.692_19.peg, 476272.5.peg.2051, 476272.5.peg.2052, 476272.5.1955_6.peg, 476272.5.2049_6.peg, 476272.5.2050_14.peg, 476272.5.2054_13.peg, 476272.5.peg.2544, 476272.5.peg.1023, 476272.5.peg.729, 476272.5.peg.1726, 476272.5.peg.246, 476272.5.peg.2489, 476272.5.peg.200, 476272.5.peg.520

Subsystem: Pyrimidine synthesis